AGORA2 Bacillus cereus ATCC 10876: ROS detoxification
Organism: Bacillus cereus ATCC 10876
3 reactions and 21 genes.

1. Superoxide Dismutase, EC 1.15.1.1
   2 H+ + 2 superoxide → Hydrogen peroxide + O2  (cytosol)
   Genes: (DJ50_RS03145 or DJ50_RS06500) or DJ50_RS23450 or DJ50_RS00485

2. hydrogen peroxide reductase (thioredoxin), EC 1.11.1.7
   Hydrogen peroxide + Reduced thioredoxin → 2 H2O + Oxidized thioredoxin  (cytosol)
   Genes: DJ50_RS00970 or WP_000738450.1 or DJ50_RS28775 or DJ50_RS05340 or DJ50_RS19820 or WP_001053285.1 or DJ50_RS23875 or WP_000841306.1 or DJ50_RS20335 or DJ50_RS27045

3. Hydrogen-Peroxide:Hydrogen-Peroxide Oxidoreductase Ec:1.11.1.6
   2 Hydrogen peroxide → 2 H2O + O2  (cytosol)
   Genes: (DJ50_RS24975 or WP_001069181.1 or WP_001005109.1 or WP_033693026.1 or WP_033693035.1 or DJ50_RS15815 or DJ50_RS26625) or (DJ50_RS24975 or DJ50_RS26625 or WP_033693035.1 or WP_001005109.1 or DJ50_RS15815 or WP_033693026.1 or WP_001069181.1)